unknown_taxon_SEED_model (freiburgermsu/CommScores): Peptidoglycan biosynthesis
Organism: an organism or community that the file does not name
7 reactions and 12 genes.
The model file names no subsystems; reactions are grouped by the subsystem or pathway that their identifiers have in BiGG, VMH, KEGG or MetaCyc, so a group may be only a fragment of its pathway.

1. UDP-N-acetylmuramoyl-L-alanyl-D-glutamyl-L-lysine:alanyl-D-alanine, EC 6.3.2.10
   ATP + Ala-Ala + UDP-N-acetylmuramoyl-L-alanyl-gamma-D-glutamyl-L-lysine -> ADP + Phosphate + H+ + UDPMurAc(oyl-L-Ala-D-gamma-Glu-L-Lys-D-Ala-D-Ala)  (cytosol)
   Genes: PR1_S14_assembly.RAST.CDS.1895 or PR1_S14_assembly.RAST.CDS.1895_mRNA

2. UDPMurAcoyl L Ala D gamma Glu L Lys D Ala D Ala undecaprenyl phosphate phospho N acetylmuramoyl pentapeptide transferase, EC 2.7.8.13
   Undecaprenylphosphate + UDPMurAc(oyl-L-Ala-D-gamma-Glu-L-Lys-D-Ala-D-Ala) <-> UMP + MurAc(oyl-L-Ala-D-gamma-Glu-L-Lys-D-Ala-D-Ala)-diphospho- undecaprenol  (cytosol)
   Genes: PR1_S14_assembly.RAST.CDS.1896 or PR1_S14_assembly.RAST.CDS.1896_mRNA

3. UDP N acetylmuramoyl L alanyl gamma D glutamyl meso 2 6 diaminopimeloyl D alanyl D alanine undecaprenyl phosphate phospho N acetylmuramoyl pentapeptide transferase, EC 2.7.8.13
   Undecaprenylphosphate + UDP-N-acetylmuramoyl-L-alanyl-D-glutamyl-6-carboxy-L-lysyl-D-alanyl- D-alanine <-> UMP + Undecaprenyl-diphospho-N-acetylmuramoyl-L-alanyl-D-glutamyl-meso-2-6-diaminopimeloyl-D-alanyl-D-alanine  (cytosol)
   Genes: PR1_S14_assembly.RAST.CDS.1896 or PR1_S14_assembly.RAST.CDS.1896_mRNA

4. UDP N acetyl D glucosamine undecaprenyl diphospho N acetylmuramoyl L alanyl gamma D glutamyl meso 2 6 diaminopimeloyl D alanyl D alanine 4 beta N acetylglucosaminlytransferase, EC 2.4.1.227
   UDP-N-acetylglucosamine + Undecaprenyl-diphospho-N-acetylmuramoyl-L-alanyl-D-glutamyl-meso-2-6-diaminopimeloyl-D-alanyl-D-alanine <-> UDP + Undecaprenyl-diphospho-N-acetylmuramoyl--N-acetylglucosamine-L-ala-D-glu-meso-2-6-diaminopimeloyl-D-ala-D-ala  (cytosol)
   Genes: PR1_S14_assembly.RAST.CDS.1899 or PR1_S14_assembly.RAST.CDS.1899_mRNA

5. UDP N acetyl D glucosamine N acetyl alpha D muramyloyl L Ala gamma D Glu L Lys D Ala D Ala diphosphoundecaprenol 4 beta N acetylglucosaminlytransferase, EC 2.4.1.227
   UDP-N-acetylglucosamine + MurAc(oyl-L-Ala-D-gamma-Glu-L-Lys-D-Ala-D-Ala)-diphospho- undecaprenol <-> UDP + Undecaprenyl-diphospho-N-acetylmuramoyl-(N-acetylglucosamine)-L-alanyl-gamma-D-glutamyl-L-lysyl-D-alanyl-D-alanine  (cytosol)
   Genes: PR1_S14_assembly.RAST.CDS.1899 or PR1_S14_assembly.RAST.CDS.1899_mRNA

6. Undecaprenyl diphospho N acetylmuramoyl N acetylglucosamine L alanyl gamma D glutamyl L lysyl D alanyl D alanine ammonia ligase ADP forming, EC 6.3.5.-
   ATP + NH3 + Undecaprenyl-diphospho-N-acetylmuramoyl-(N-acetylglucosamine)-L-alanyl-gamma-D-glutamyl-L-lysyl-D-alanyl-D-alanine -> ADP + Phosphate + H+ + Undecaprenyl-diphospho-N-acetylmuramoyl-(N-acetylglucosamine)-L-alanyl-D-isoglutaminyl-L-lysyl-D-alanyl-D-alanine  (cytosol)
   Genes: PR1_S14_assembly.RAST.CDS.344 or PR1_S14_assembly.RAST.CDS.344_mRNA

7. Undecaprenyl-diphosphate phosphohydrolase, EC 3.6.1.27
   H2O + Bactoprenyl diphosphate -> Phosphate + 2 H+ + Undecaprenylphosphate  (cytosol)
   Genes: PR1_S14_assembly.RAST.CDS.4001 or PR1_S14_assembly.RAST.CDS.4001_mRNA or PR1_S14_assembly.RAST.CDS.5951 or PR1_S14_assembly.RAST.CDS.5951_mRNA